AGORA2 Escherichia coli 199900 1: Ubiquinone and other terpenoid-quinone biosynthesis
Organism: Escherichia coli 199900 1
28 reactions and 17 genes.

reaction | equation | compartment | EC | gene rule | PMID
oxidoreductase | 2-Octaprenyl-3-methyl-6-methoxy-1,4-benzoquinone + NADPH + O2 → H2O + NADP+ + 2-Octaprenyl-3-methyl-5-hydroxy-6-methoxy-1,4-benzoquinone | cytosol | 1.14.13.- | 1116130.3.1089_16.peg | -
3-demethylubiquinone-9 3-o-methyltransferase | S-Adenosyl-L-methionine + 2-Octaprenyl-3-methyl-5-hydroxy-6-methoxy-1,4-benzoquinone ⇌ S-Adenosyl-L-homocysteine + Ubiquinone-8 | cytosol | 2.1.1.64 | 1116130.3.2730_11.peg or 1116130.3.2730_11.peg | -
S-adenosylmethione,2-demthylmenaquinone methyltransferase (menaquinone 7) | S-Adenosyl-L-homocysteine + Menaquinol 7 + NADP+ → 2-Demethylmenaquinone 7 + S-Adenosyl-L-methionine + NADPH | cytosol | - | - | -
1,4-dihydroxy-2-naphthoate polyprenyltransferase | 2-Demethylmenaquinone 7 + CO2 + NADH + Diphosphate → 1,4-Dihydroxy-2-naphthoate + all-trans-Heptaprenyl diphosphate + NAD+ | cytosol | 2.5.1.74 | - | -
1,4-dihydroxy-2-naphthoate octaprenyltransferase | 1,4-Dihydroxy-2-naphthoate + all-trans-Octaprenyl diphosphate → 2-Demethylmenaquinone 8 + CO2 + H+ + Diphosphate | cytosol | - | 1116130.3.4457.peg | -
S-adenosylmethione:2-demthylmenaquinone methyltransferase (menaquinone 8) | 2-Demethylmenaquinone 8 + S-Adenosyl-L-methionine ⇌ S-Adenosyl-L-homocysteine + H+ + Menaquinone 8 | cytosol | - | 1116130.3.4358.peg | -
1,4-dihydroxy-2-naphthoate octaprenyltransferase | 1,4-Dihydroxy-2-naphthoate + H+ + all-trans-Octaprenyl diphosphate → 2-Demethylmenaquinol 8 + CO2 + Diphosphate | cytosol | 2.5.1.74 | - | -
S-adenosylmethione:2-demthylmenaquinole methyltransferase (menaquinone 8) | 2-Demethylmenaquinol 8 + S-Adenosyl-L-methionine → S-Adenosyl-L-homocysteine + H+ + Menaquinol 8 | cytosol | 2.1.1.163 | - | -
3-Dimethylubiquinonol 3-methyltransferase | 2-Octaprenyl-3-methyl-5-hydroxy-6-methoxy-1,4-benzoquinol + S-Adenosyl-L-methionine → S-Adenosyl-L-homocysteine + H+ + Ubiquinol-8 | cytosol | 2.1.1.64 | - | -
2-octaprenyl-6-hydroxyphenol methylase | 2-Octaprenyl-6-hydroxyphenol + S-Adenosyl-L-methionine → 2-Octaprenyl-6-methoxyphenol + S-Adenosyl-L-homocysteine + H+ | cytosol | 2.1.1.222, 2.1.1.64 | 1116130.3.2730_11.peg or 1116130.3.2730_11.peg | -
2-octaprenyl-6-methoxyphenol hydroxylase | 2-Octaprenyl-6-methoxyphenol + O2 → 2-Octaprenyl-6-methoxy-1,4-benzoquinone + H2O | cytosol | 1.14.13.- | 1116130.3.3325.peg | -
2-octaprenyl-6-methoxyphenol hydroxylase (anaerobic) | 2-Octaprenyl-6-methoxyphenol + 2 ATP + 3 H2O + NAD+ → 2-Octaprenyl-6-methoxy-1,4-benzoquinol + 2 ADP + 3 H+ + NADH + 2 phosphate | cytosol | 1.14.13.- | - | -
2-Octaprenyl-6-methoxy-benzoquinol methylase | 2-Octaprenyl-6-methoxy-1,4-benzoquinol + S-Adenosyl-L-methionine → 2-Octaprenyl-3-methyl-6-methoxy- 1,4-benzoquinol + S-Adenosyl-L-homocysteine + H+ | cytosol | 2.1.1.201 | - | -
2-Octaprenyl-3-methyl-6-methoxy-1,4-benzoquinol hydroxylase (anaerobic) | 2-Octaprenyl-3-methyl-6-methoxy- 1,4-benzoquinol + 2 ATP + 3 H2O + NAD+ → 2-Octaprenyl-3-methyl-5-hydroxy-6-methoxy-1,4-benzoquinol + 2 ADP + 3 H+ + NADH + 2 phosphate | cytosol | 1.14.13.- | - | -
Chorismate pyruvate lyase | chorismate → 4-hydroxybenzoate + Pyruvate | cytosol | 4.1.3.40 | 1116130.3.4582_1.peg | -
Hydroxybenzoate octaprenyltransferase | 4-hydroxybenzoate + all-trans-Octaprenyl diphosphate → 3-Octaprenyl-4-hydroxybenzoate + Diphosphate | cytosol | 2.5.1.39 | 1116130.3.4583_4.peg | -
Octaprenyl-hydroxybenzoate decarboxylase | 3-Octaprenyl-4-hydroxybenzoate + H+ → 2-Octaprenylphenol + CO2 | cytosol | 4.1.1.- | 1116130.3.4366_6.peg | -
R04987 | 2-Octaprenylphenol + H+ + NADPH + O2 → 2-Octaprenyl-6-hydroxyphenol + H2O + NADP+ | cytosol | 1.14.13.- | 1116130.3.3324.peg | -
2-Octaprenylphenol hydroxylase (anaerobic) | 2-Octaprenylphenol + 2 ATP + 3 H2O + NAD+ → 2-Octaprenyl-6-hydroxyphenol + 2 ADP + 3 H+ + NADH + 2 phosphate | cytosol | - | - | -
2 succinyl 6 hydroxy 2 4 cyclohexadiene 1 carboxylate synthase | 2-Oxoglutarate + H+ + Isochorismate ⇌ 2-Succinyl-6-hydroxy-2,4-cyclohexadiene-1-carboxylate + CO2 + Pyruvate | cytosol | 4.2.99.20, 2.2.1.9 | - | -
O-succinylbenzoate-CoA synthase | 2-Succinyl-6-hydroxy-2,4-cyclohexadiene-1-carboxylate → H2O + o-Succinylbenzoate | cytosol | 4.2.1.- | 1116130.3.640.peg | -
o-succinylbenzoate-CoA ligase | ATP + CoA + o-Succinylbenzoate → AMP + Diphosphate + O-Succinylbenzoyl-CoA | cytosol | 6.2.1.26 | 1116130.3.641.peg | -
1,4-dihydroxy-2-naphthoyl-CoA synthase | H+ + O-Succinylbenzoyl-CoA → 1,4-Dihydroxy-2-naphthoyl-CoA + H2O | cytosol | - | EC1999001_RS20400 | -
1,4-dihydroxy-2-naphthoyl-CoA hydrolase | 1,4-Dihydroxy-2-naphthoyl-CoA + H2O → CoA + 1,4-Dihydroxy-2-naphthoate + H+ | cytosol | - | 1116130.3.2174.peg | -
naphthoate synthase | O-Succinylbenzoyl-CoA → CoA + 1,4-Dihydroxy-2-naphthoate | cytosol | 4.1.3.36 | 1116130.3.639.peg | -
isochorismate synthase | chorismate ⇌ Isochorismate | cytosol | 5.4.99.6 | 1116130.3.636.peg | -
2-succinyl-5-enolpyruvyl-6-hydroxy-3-cyclohexene-1-carboxylic-acid synthase | 2-Oxoglutarate + H+ + Isochorismate → 2-Succinyl-5-enolpyruvyl-6-hydroxy-3-cyclohexene-1-carboxylate + CO2 | cytosol | 2.2.1.9 | 1116130.3.637.peg | -
2-succinyl-6-hydroxy-2,4-cyclohexadiene-1-carboxylate synthase | 2-Succinyl-5-enolpyruvyl-6-hydroxy-3-cyclohexene-1-carboxylate → 2-Succinyl-6-hydroxy-2,4-cyclohexadiene-1-carboxylate + Pyruvate | cytosol | 4.2.99.20 | 1116130.3.638.peg | -